Transport in Ligilactobacillus agilis
Subsystem of Lactobacillus agilis strain UMNLA3 (Tjmoutinho/Lactobacillus), a genome-scale metabolic model of Ligilactobacillus agilis. It holds 88 reactions and 61 genes.
The model file names no subsystems; reactions are grouped by the subsystem or pathway that their identifiers have in BiGG, VMH, KEGG or MetaCyc, so a group may be only a fragment of its pathway.

1. hydrogenase (ubiquinone-8: 2 protons), EC 1.18.99.1
   2 H+ [cytosol] + H2 [cytosol] + Ubiquinone-8 [cytosol] → 2 H+ [extracellular] + Ubiquinol-8 [cytosol]
   Genes: 1601_._12_._peg_._591

2. L-methionine R-oxide transport via ABC system
   H2O [cytosol] + ATP [cytosol] + L-methionine R-oxide [extracellular] → ADP [cytosol] + Phosphate [cytosol] + H+ [cytosol] + L-methionine R-oxide [cytosol]
   Genes: (1601_._12_._peg_._143 or 1601_._12_._peg_._2122) and (1601_._12_._peg_._144 or 1601_._12_._peg_._2123)

3. Lead (Pb+2) ABC transporter
   H2O [cytosol] + ATP [cytosol] + Pb [cytosol] → ADP [cytosol] + Phosphate [cytosol] + H+ [cytosol] + Pb [extracellular]
   Genes: 1601_._12_._peg_._1414 or 1601_._12_._peg_._1468 or 1601_._12_._peg_._1971 or 1601_._12_._peg_._2142 or 1601_._12_._peg_._501

4. glycine transport in/out via proton symport, EC 2.A.3.1.-
   Glycine [extracellular] + H+ [extracellular] ⇌ Glycine [cytosol] + H+ [cytosol]
   Genes: 1601_._12_._peg_._1701 or 1601_._12_._peg_._1981

5. oligopeptide-transporting ATPase, EC 3.6.3.23, 3.A.1.5.-
   H2O [cytosol] + ATP [cytosol] + L-alanylglycine [extracellular] → ADP [cytosol] + Phosphate [cytosol] + H+ [cytosol] + L-alanylglycine [cytosol]
   Genes: 1601_._12_._peg_._768 or 1601_._12_._peg_._766 or 1601_._12_._peg_._767 or (1601_._12_._peg_._130 or 1601_._12_._peg_._1342 or 1601_._12_._peg_._1549 or 1601_._12_._peg_._1780 or 1601_._12_._peg_._751 or 1601_._12_._peg_._764)

6. Dipeptide transport via ABC system (ala-thr), EC 3.A.1.5.-
   H2O [cytosol] + ATP [cytosol] + ala-L-Thr-L [extracellular] → ADP [cytosol] + Phosphate [cytosol] + H+ [cytosol] + ala-L-Thr-L [cytosol]
   Genes: 1601_._12_._peg_._768 or 1601_._12_._peg_._766 or 1601_._12_._peg_._767 or (1601_._12_._peg_._130 or 1601_._12_._peg_._1342 or 1601_._12_._peg_._1549 or 1601_._12_._peg_._1780 or 1601_._12_._peg_._751 or 1601_._12_._peg_._764)

7. Dipeptide transport via ABC system (ala-glu), EC 3.A.1.5.-
   H2O [cytosol] + ATP [cytosol] + ala-L-glu-L [extracellular] → ADP [cytosol] + Phosphate [cytosol] + H+ [cytosol] + ala-L-glu-L [cytosol]
   Genes: 1601_._12_._peg_._768 or 1601_._12_._peg_._766 or 1601_._12_._peg_._767 or (1601_._12_._peg_._130 or 1601_._12_._peg_._1342 or 1601_._12_._peg_._1549 or 1601_._12_._peg_._1780 or 1601_._12_._peg_._751 or 1601_._12_._peg_._764)

8. salicin transport via PEP:Pyr PTS
   Phosphoenolpyruvate [cytosol] + Salicin [extracellular] ⇌ Pyruvate [cytosol] + Salicin-6P [cytosol]
   Genes: 1601_._12_._peg_._361 and 1601_._12_._peg_._361 and 1601_._12_._peg_._361 and 1601_._12_._peg_._6

9. D-glucosamine transport via PEP:Pyr PTS
   Phosphoenolpyruvate [cytosol] + GLUM [extracellular] ⇌ Pyruvate [cytosol] + D-Glucosamine phosphate [cytosol]
   Genes: 1601_._12_._peg_._6

10. D-fructose transport via PEP:Pyr PTS
   Phosphoenolpyruvate [cytosol] + D-Fructose [extracellular] ⇌ Pyruvate [cytosol] + D-fructose-1-phosphate [cytosol]
   Genes: ((1601_._12_._peg_._1049 or 1601_._12_._peg_._2107 or 1601_._12_._peg_._2110) and 1601_._12_._peg_._1049 and 1601_._12_._peg_._1049 and 1601_._12_._peg_._6) or 1601_._12_._peg_._2106

11. mannitol transport via PEP:Pyr PTS
   Phosphoenolpyruvate [cytosol] + D-Mannitol [extracellular] ⇌ Pyruvate [cytosol] + D-mannitol-1-phosphate [cytosol]
   Genes: 1601_._12_._peg_._1496 and 1601_._12_._peg_._1496 and 1601_._12_._peg_._1497 and 1601_._12_._peg_._6

12. maltose transport via PEP:Pyr PTS
   Phosphoenolpyruvate [cytosol] + Maltose [extracellular] ⇌ Pyruvate [cytosol] + maltose-6-phosphate [cytosol]
   Genes: 1601_._12_._peg_._140 and 1601_._12_._peg_._140 and 1601_._12_._peg_._6

13. sucrose transport via PEP:Pyr PTS
   Phosphoenolpyruvate [cytosol] + Sucrose [extracellular] ⇌ Pyruvate [cytosol] + 6-Phosphosucrose [cytosol]
   Genes: 1601_._12_._peg_._2119 and 1601_._12_._peg_._2119 and 1601_._12_._peg_._6

14. Galactitol transport via PEP:Pyr PTS
   Phosphoenolpyruvate [cytosol] + Dulcose [extracellular] ⇌ Pyruvate [cytosol] + Galactitol 1-phosphate [cytosol]
   Genes: 1601_._12_._peg_._6

15. N-Acetyl-D-glucosamine transport via PEP:Pyr PTS
   Phosphoenolpyruvate [cytosol] + N-Acetyl-D-glucosamine [extracellular] ⇌ Pyruvate [cytosol] + N-Acetyl-D-glucosamine 6-phosphate [cytosol]
   Genes: 1601_._12_._peg_._6

16. arbutin transport via PEP:Pyr PTS
   Phosphoenolpyruvate [cytosol] + Ursin [extracellular] ⇌ Pyruvate [cytosol] + Arbutin-6P [cytosol]
   Genes: 1601_._12_._peg_._361 and 1601_._12_._peg_._361 and 1601_._12_._peg_._361 and 1601_._12_._peg_._6

17. D-sorbitol transport via PEP:Pyr PTS
   Phosphoenolpyruvate [cytosol] + Sorbitol [extracellular] ⇌ Pyruvate [cytosol] + Sorbitol 6-phosphate [cytosol]
   Genes: (1601_._12_._peg_._2250 or 1601_._12_._peg_._2251) and 1601_._12_._peg_._2253 and 1601_._12_._peg_._6

18. D-mannose transport via PEP:Pyr PTS
   Phosphoenolpyruvate [cytosol] + D-Mannose [extracellular] ⇌ Pyruvate [cytosol] + D-mannose-6-phosphate [cytosol]
   Genes: 1601_._12_._peg_._1556 or ((1601_._12_._peg_._1553 or 1601_._12_._peg_._1554) and (1601_._12_._peg_._1553 or 1601_._12_._peg_._1554) and 1601_._12_._peg_._1555 and 1601_._12_._peg_._6)

19. D-glucose transport via PEP:Pyr PTS
   D-Glucose [extracellular] + Phosphoenolpyruvate [cytosol] ⇌ Pyruvate [cytosol] + D-glucose-6-phosphate [cytosol]
   Genes: 1601_._12_._peg_._6 or (1601_._12_._peg_._140 and 1601_._12_._peg_._140)

20. trehalose transport via PEP:Pyr PTS
   Phosphoenolpyruvate [cytosol] + TRHL [extracellular] ⇌ Pyruvate [cytosol] + Trehalose 6-phosphate [cytosol]
   Genes: 1601_._12_._peg_._2158 and 1601_._12_._peg_._2158 and 1601_._12_._peg_._6

21. Cadmium-translocating P-type ATPase, EC 3.6.3.3, 3.6.3.46, 3.A.3.-.-
   H2O [cytosol] + ATP [cytosol] + Cd2+ [cytosol] → ADP [cytosol] + Phosphate [cytosol] + H+ [cytosol] + Cd2+ [extracellular]
   Genes: 1601_._12_._peg_._1414 or 1601_._12_._peg_._1468 or 1601_._12_._peg_._1971 or 1601_._12_._peg_._2142 or 1601_._12_._peg_._501

22. H2Ot5
   H2O [cytosol] → H2O [extracellular]

23. Na+/glutamate symport
   L-Glutamate [extracellular] + Na+ [extracellular] ⇌ L-Glutamate [cytosol] + Na+ [cytosol]
   Genes: 1601_._12_._peg_._1637

24. oligopeptide-transporting ATPase, EC 3.6.3.23, 3.A.1.5.-
   H2O [cytosol] + ATP [cytosol] + Cys-Gly [extracellular] → ADP [cytosol] + Phosphate [cytosol] + H+ [cytosol] + Cys-Gly [cytosol]
   Genes: 1601_._12_._peg_._768 or 1601_._12_._peg_._766 or 1601_._12_._peg_._767 or (1601_._12_._peg_._130 or 1601_._12_._peg_._1342 or 1601_._12_._peg_._1549 or 1601_._12_._peg_._1780 or 1601_._12_._peg_._751 or 1601_._12_._peg_._764)

25. Ammonia transport via diffusion
   NH3 [extracellular] ⇌ NH3 [cytosol]
   Genes: 1601_._12_._peg_._531

26. iron (II) transport via ABC system
   H2O [cytosol] + ATP [cytosol] + Fe2+ [extracellular] → ADP [cytosol] + Phosphate [cytosol] + H+ [cytosol] + Fe2+ [cytosol]
   Genes: 1601_._12_._peg_._1859

27. NMN permease
   Nicotinamide ribonucleotide [extracellular] ⇌ Nicotinamide ribonucleotide [cytosol]
   Genes: 1601_._12_._peg_._2175

28. oligopeptide-transporting ATPase, EC 3.6.3.23, 3.A.1.5.-
   H2O [cytosol] + ATP [cytosol] + Gly-Met [extracellular] → ADP [cytosol] + Phosphate [cytosol] + H+ [cytosol] + Gly-Met [cytosol]
   Genes: 1601_._12_._peg_._768 or 1601_._12_._peg_._766 or 1601_._12_._peg_._767 or (1601_._12_._peg_._130 or 1601_._12_._peg_._1342 or 1601_._12_._peg_._1549 or 1601_._12_._peg_._1780 or 1601_._12_._peg_._751 or 1601_._12_._peg_._764)

29. phosphate-transporting ATPase, EC 3.6.3.27, 3.A.1.7.-, 7.3.2.1
   H2O [cytosol] + ATP [cytosol] + Phosphate [extracellular] ⇌ ADP [cytosol] + 2 Phosphate [cytosol] + H+ [cytosol]
   Genes: (1601_._12_._peg_._696 or 1601_._12_._peg_._697) and 1601_._12_._peg_._693 and 1601_._12_._peg_._694 and 1601_._12_._peg_._695

30. nonpolar-amino-acid-transporting ATPase, EC 3.6.3.22
   H2O [cytosol] + ATP [cytosol] + L-Methionine [extracellular] → ADP [cytosol] + Phosphate [cytosol] + L-Methionine [cytosol] + H+ [cytosol]
   Genes: (1601_._12_._peg_._143 or 1601_._12_._peg_._2122) and (1601_._12_._peg_._144 or 1601_._12_._peg_._2123)

31. cytochrome oxidase bo3 (ubiquinol-8: 2.5 protons)
   0.5 O2 [cytosol] + 2.5 H+ [cytosol] + Ubiquinol-8 [cytosol] → H2O [cytosol] + 2.5 H+ [extracellular] + Ubiquinone-8 [cytosol]
   Genes: 1601_._12_._peg_._590 and 1601_._12_._peg_._591

32. zinc transport via ABC system, EC 3.A.1.15.-, 7.2.2.s
   H2O [cytosol] + ATP [cytosol] + Zn2+ [extracellular] → ADP [cytosol] + Phosphate [cytosol] + Zn2+ [cytosol] + H+ [cytosol]
   Genes: 1601_._12_._peg_._1340

33. oligopeptide-transporting ATPase, EC 3.6.3.23, 3.A.1.5.-
   H2O [cytosol] + ATP [cytosol] + ala-L-asp-L [extracellular] → ADP [cytosol] + Phosphate [cytosol] + H+ [cytosol] + ala-L-asp-L [cytosol]
   Genes: 1601_._12_._peg_._768 or 1601_._12_._peg_._766 or 1601_._12_._peg_._767 or (1601_._12_._peg_._130 or 1601_._12_._peg_._1342 or 1601_._12_._peg_._1549 or 1601_._12_._peg_._1780 or 1601_._12_._peg_._751 or 1601_._12_._peg_._764)

34. Gly-Phe ABC transporters, EC 3.A.1.5.-
   H2O [cytosol] + ATP [cytosol] + Gly-Phe [extracellular] → ADP [cytosol] + Phosphate [cytosol] + H+ [cytosol] + Gly-Phe [cytosol]
   Genes: 1601_._12_._peg_._768 or 1601_._12_._peg_._766 or 1601_._12_._peg_._767 or (1601_._12_._peg_._130 or 1601_._12_._peg_._1342 or 1601_._12_._peg_._1549 or 1601_._12_._peg_._1780 or 1601_._12_._peg_._751 or 1601_._12_._peg_._764)

35. D-serine transport via proton symport, EC 2.A.3.1.-
   H+ [extracellular] + D-Serine [extracellular] ⇌ H+ [cytosol] + D-Serine [cytosol]
   Genes: 1601_._12_._peg_._1701 or 1601_._12_._peg_._1981

36. SERt2, EC 2.A.42.-.-
   L-Serine [extracellular] + H+ [extracellular] ⇌ L-Serine [cytosol] + H+ [cytosol]
   Genes: 1601_._12_._peg_._1701 or 1601_._12_._peg_._1981

37. D-methionine transport via ABC system, EC 7.4.2.j
   H2O [cytosol] + ATP [cytosol] + D-Methionine [extracellular] → ADP [cytosol] + Phosphate [cytosol] + H+ [cytosol] + D-Methionine [cytosol]
   Genes: (1601_._12_._peg_._143 or 1601_._12_._peg_._2122) and (1601_._12_._peg_._144 or 1601_._12_._peg_._2123)

38. Gly-Cys ABC transporters, EC 3.A.1.5.-
   H2O [cytosol] + ATP [cytosol] + Gly-Cys [extracellular] → ADP [cytosol] + Phosphate [cytosol] + H+ [cytosol] + Gly-Cys [cytosol]
   Genes: 1601_._12_._peg_._768 or 1601_._12_._peg_._766 or 1601_._12_._peg_._767 or (1601_._12_._peg_._130 or 1601_._12_._peg_._1342 or 1601_._12_._peg_._1549 or 1601_._12_._peg_._1780 or 1601_._12_._peg_._751 or 1601_._12_._peg_._764)

39. Xanthine ion-coupled transport, EC 2.A.40.-.-
   H+ [extracellular] + XAN [extracellular] ⇌ H+ [cytosol] + XAN [cytosol]
   Genes: 1601_._12_._peg_._612

40. oligopeptide-transporting ATPase, EC 3.6.3.23, 3.A.1.5.-
   H2O [cytosol] + ATP [cytosol] + Gly-Gln [extracellular] → ADP [cytosol] + Phosphate [cytosol] + H+ [cytosol] + Gly-Gln [cytosol]
   Genes: 1601_._12_._peg_._768 or 1601_._12_._peg_._766 or 1601_._12_._peg_._767 or (1601_._12_._peg_._130 or 1601_._12_._peg_._1342 or 1601_._12_._peg_._1549 or 1601_._12_._peg_._1780 or 1601_._12_._peg_._751 or 1601_._12_._peg_._764)

41. D-alanine transport via proton symport, EC 2.A.3.1.-
   H+ [extracellular] + D-Alanine [extracellular] ⇌ H+ [cytosol] + D-Alanine [cytosol]
   Genes: (1601_._12_._peg_._1701 or 1601_._12_._peg_._1981) or (1601_._12_._peg_._1701 or 1601_._12_._peg_._1981)

42. Na+/malate symporter
   L-Malate [extracellular] + Na+ [extracellular] ⇌ L-Malate [cytosol] + Na+ [cytosol]
   Genes: 1601_._12_._peg_._436

43. Maltose permease MAL31, EC 2.A.56.-.-
   H+ [extracellular] + L-Malate [extracellular] ⇌ H+ [cytosol] + L-Malate [cytosol]
   Genes: 1601_._12_._peg_._436

44. L-lysine reversible transport via proton symport
   L-Lysine [extracellular] + H+ [extracellular] ⇌ L-Lysine [cytosol] + H+ [cytosol]
   Genes: 1601_._12_._peg_._794

45. Gly-Try ABC transporters, EC 3.A.1.5.-
   H2O [cytosol] + ATP [cytosol] + Gly-Tyr [extracellular] → ADP [cytosol] + Phosphate [cytosol] + H+ [cytosol] + Gly-Tyr [cytosol]
   Genes: 1601_._12_._peg_._768 or 1601_._12_._peg_._766 or 1601_._12_._peg_._767 or (1601_._12_._peg_._130 or 1601_._12_._peg_._1342 or 1601_._12_._peg_._1549 or 1601_._12_._peg_._1780 or 1601_._12_._peg_._751 or 1601_._12_._peg_._764)

46. ATP phosphohydrolase (ferric-ion-transporting), EC 3.6.3.30, 7.2.2.e
   H2O [cytosol] + ATP [cytosol] + fe3 [extracellular] → ADP [cytosol] + Phosphate [cytosol] + H+ [cytosol] + fe3 [cytosol]

47. Proton sodium antiport
   H+ [cytosol] + Na+ [extracellular] ⇌ H+ [extracellular] + Na+ [cytosol]
   Genes: 1601_._12_._peg_._752

48. manganese transport in via proton symport, EC 2.A.55.-.-
   Mn2+ [extracellular] + H+ [extracellular] → Mn2+ [cytosol] + H+ [cytosol]
   Genes: 1601_._12_._peg_._511 or 1601_._12_._peg_._655

49. cobalt transport in/out via permease (no H+)
   Co2+ [cytosol] ⇌ Co2+ [extracellular]
   Genes: 1601_._12_._peg_._2116

50. L-methionine S-oxide transport via ABC system
   H2O [cytosol] + ATP [cytosol] + L-Methionine S-oxide [extracellular] → ADP [cytosol] + Phosphate [cytosol] + H+ [cytosol] + L-Methionine S-oxide [cytosol]
   Genes: (1601_._12_._peg_._143 or 1601_._12_._peg_._2122) and (1601_._12_._peg_._144 or 1601_._12_._peg_._2123)

51. Transport of a-ketoglutarate, extracellular, EC 2.A.1.6.-
   2-Oxoglutarate [extracellular] + H+ [extracellular] ⇌ 2-Oxoglutarate [cytosol] + H+ [cytosol]
   Genes: 1601_._12_._peg_._436

52. Mercury (Hg+2) ABC transporter
   H2O [cytosol] + ATP [cytosol] + Hg2+ [cytosol] → ADP [cytosol] + Phosphate [cytosol] + H+ [cytosol] + Hg2+ [extracellular]
   Genes: 1601_._12_._peg_._1414 or 1601_._12_._peg_._1468 or 1601_._12_._peg_._1971 or 1601_._12_._peg_._2142 or 1601_._12_._peg_._501

53. oligopeptide-transporting ATPase, EC 3.6.3.23, 3.A.1.5.-
   H2O [cytosol] + ATP [cytosol] + Ala-Leu [extracellular] → ADP [cytosol] + Phosphate [cytosol] + H+ [cytosol] + Ala-Leu [cytosol]
   Genes: 1601_._12_._peg_._768 or 1601_._12_._peg_._766 or 1601_._12_._peg_._767 or (1601_._12_._peg_._130 or 1601_._12_._peg_._1342 or 1601_._12_._peg_._1549 or 1601_._12_._peg_._1780 or 1601_._12_._peg_._751 or 1601_._12_._peg_._764)

54. oligopeptide-transporting ATPase, EC 3.6.3.23
   H2O [cytosol] + ATP [cytosol] + gly-asp-L [extracellular] → ADP [cytosol] + Phosphate [cytosol] + H+ [cytosol] + gly-asp-L [cytosol]
   Genes: 1601_._12_._peg_._768 or 1601_._12_._peg_._766 or 1601_._12_._peg_._767 or (1601_._12_._peg_._130 or 1601_._12_._peg_._1342 or 1601_._12_._peg_._1549 or 1601_._12_._peg_._1780 or 1601_._12_._peg_._751 or 1601_._12_._peg_._764)

55. cytochrome oxidase bd (menaquinol-8: 2 protons)
   0.5 O2 [cytosol] + 2 H+ [cytosol] + Menaquinol 8 [cytosol] → H2O [cytosol] + 2 H+ [extracellular] + Menaquinone 8 [cytosol]
   Genes: 1601_._12_._peg_._591 or 1601_._12_._peg_._590

56. Hypoxanthine ion-coupled transport
   H+ [extracellular] + HYXN [extracellular] ⇌ H+ [cytosol] + HYXN [cytosol]
   Genes: 1601_._12_._peg_._1880

57. Dipeptide transport via ABC system (gly-pro-L), EC 3.A.1.5.-
   H2O [cytosol] + ATP [cytosol] + gly-pro-L [extracellular] → ADP [cytosol] + Phosphate [cytosol] + H+ [cytosol] + gly-pro-L [cytosol]
   Genes: 1601_._12_._peg_._768 or 1601_._12_._peg_._766 or 1601_._12_._peg_._767 or (1601_._12_._peg_._130 or 1601_._12_._peg_._1342 or 1601_._12_._peg_._1549 or 1601_._12_._peg_._1780 or 1601_._12_._peg_._751 or 1601_._12_._peg_._764)

58. Gly-Leu ABC transporters, EC 3.A.1.5.-
   H2O [cytosol] + ATP [cytosol] + Gly-Leu [extracellular] → ADP [cytosol] + Phosphate [cytosol] + H+ [cytosol] + Gly-Leu [cytosol]
   Genes: 1601_._12_._peg_._768 or 1601_._12_._peg_._766 or 1601_._12_._peg_._767 or (1601_._12_._peg_._130 or 1601_._12_._peg_._1342 or 1601_._12_._peg_._1549 or 1601_._12_._peg_._1780 or 1601_._12_._peg_._751 or 1601_._12_._peg_._764)

59. Biotin ABC transporter
   H2O [cytosol] + ATP [cytosol] + BIOT [extracellular] → ADP [cytosol] + Phosphate [cytosol] + H+ [cytosol] + BIOT [cytosol]
   Genes: 1601_._12_._peg_._124

60. O2 transport via diffusion
   O2 [extracellular] ⇌ O2 [cytosol]

61. Dipeptide transport via ABC system (gly-glu)
   H2O [cytosol] + ATP [cytosol] + gly-glu-L [extracellular] → ADP [cytosol] + Phosphate [cytosol] + H+ [cytosol] + gly-glu-L [cytosol]
   Genes: 1601_._12_._peg_._768 or 1601_._12_._peg_._766 or 1601_._12_._peg_._767 or (1601_._12_._peg_._130 or 1601_._12_._peg_._1342 or 1601_._12_._peg_._1549 or 1601_._12_._peg_._1780 or 1601_._12_._peg_._751 or 1601_._12_._peg_._764)

62. oligopeptide-transporting ATPase, EC 3.6.3.23, 3.A.1.5.-
   H2O [cytosol] + ATP [cytosol] + Ala-Gln [extracellular] → ADP [cytosol] + Phosphate [cytosol] + H+ [cytosol] + Ala-Gln [cytosol]
   Genes: 1601_._12_._peg_._768 or 1601_._12_._peg_._766 or 1601_._12_._peg_._767 or (1601_._12_._peg_._130 or 1601_._12_._peg_._1342 or 1601_._12_._peg_._1549 or 1601_._12_._peg_._1780 or 1601_._12_._peg_._751 or 1601_._12_._peg_._764)

63. Uracil permease, EC 2.A.40.-.-
   H+ [extracellular] + Uracil [extracellular] ⇌ H+ [cytosol] + Uracil [cytosol]
   Genes: 1601_._12_._peg_._1213

64. Dipeptide transport via ABC system (met-ala), EC 3.A.1.5.-
   H2O [cytosol] + ATP [cytosol] + met-L-ala-L [extracellular] → ADP [cytosol] + Phosphate [cytosol] + H+ [cytosol] + met-L-ala-L [cytosol]
   Genes: 1601_._12_._peg_._768 or 1601_._12_._peg_._766 or 1601_._12_._peg_._767 or (1601_._12_._peg_._130 or 1601_._12_._peg_._1342 or 1601_._12_._peg_._1549 or 1601_._12_._peg_._1780 or 1601_._12_._peg_._751 or 1601_._12_._peg_._764)

65. Dipeptide transport via ABC system (gly-asn), EC 3.A.1.5.-
   H2O [cytosol] + ATP [cytosol] + gly-asn-L [extracellular] → ADP [cytosol] + Phosphate [cytosol] + H+ [cytosol] + gly-asn-L [cytosol]
   Genes: 1601_._12_._peg_._768 or 1601_._12_._peg_._766 or 1601_._12_._peg_._767 or (1601_._12_._peg_._130 or 1601_._12_._peg_._1342 or 1601_._12_._peg_._1549 or 1601_._12_._peg_._1780 or 1601_._12_._peg_._751 or 1601_._12_._peg_._764)

66. Potassium uptake, EC 1.A.1.-.-
   K+ [extracellular] ⇌ K+ [cytosol]
   Genes: 1601_._12_._peg_._1724

67. oligopeptide-transporting ATPase, EC 3.6.3.23, 3.A.1.5.-
   H2O [cytosol] + ATP [cytosol] + Ala-His [extracellular] → ADP [cytosol] + Phosphate [cytosol] + H+ [cytosol] + Ala-His [cytosol]
   Genes: 1601_._12_._peg_._768 or 1601_._12_._peg_._766 or 1601_._12_._peg_._767 or (1601_._12_._peg_._130 or 1601_._12_._peg_._1342 or 1601_._12_._peg_._1549 or 1601_._12_._peg_._1780 or 1601_._12_._peg_._751 or 1601_._12_._peg_._764)

68. CO2 transporter via diffusion
   CO2 [extracellular] ⇌ CO2 [cytosol]

69. L-valine transport in via proton symport
   H+ [extracellular] + L-Valine [extracellular] → H+ [cytosol] + L-Valine [cytosol]

70. riboflavin transport in via proton symport
   H+ [extracellular] + Riboflavin [extracellular] → H+ [cytosol] + Riboflavin [cytosol]

71. NADH dehydrogenase (demethylmenaquinone-8 & 2.8 protons), EC 1.6.5.3
   NAD [cytosol] + 2.8 H+ [extracellular] + 2-Demethylmenaquinol 8 [cytosol] → NADH [cytosol] + 3.8 H+ [cytosol] + 2-Demethylmenaquinone 8 [cytosol]

72. sulfate transport in via proton symport, EC 2.A.53.-.-
   Sulfate [extracellular] + H+ [extracellular] → Sulfate [cytosol] + H+ [cytosol]

73. folate transport via proton simport
   H+ [extracellular] + Folate [extracellular] → H+ [cytosol] + Folate [cytosol]

74. Octadecanoate transport via proton symport
   H+ [extracellular] + ocdca [extracellular] → H+ [cytosol] + ocdca [cytosol]

75. Branched chain amino acid:H+ symporter (Isoleucine)
   H+ [extracellular] + L-Isoleucine [extracellular] → H+ [cytosol] + L-Isoleucine [cytosol]

76. Menaquinone transport
   Menaquinone 7 [extracellular] → Menaquinone 7 [cytosol]

77. L-tryptophan transport in via proton symport, EC 2.A.3.1.-
   L-Tryptophan [extracellular] + H+ [extracellular] → L-Tryptophan [cytosol] + H+ [cytosol]

78. Heme transport via ABC system
   H2O [cytosol] + ATP [cytosol] + Heme [extracellular] → ADP [cytosol] + Phosphate [cytosol] + Heme [cytosol] + H+ [cytosol]

79. S-Adenosyl-L-homocysteine transporter
   S-Ribosylhomocysteine [cytosol] → S-Ribosylhomocysteine [extracellular]

80. CoA transporter
   CoA [extracellular] → CoA [cytosol]

81. chlorideion transport out via diffusion
   Cl- [extracellular] → Cl- [cytosol]

82. calcium transport in/out via proton antiporter, EC 2.A.19.-.-
   Ca2+ [extracellular] + H+ [cytosol] → Ca2+ [cytosol] + H+ [extracellular]

83. Thiamine transporter
   H+ [extracellular] + Thiamin [extracellular] → H+ [cytosol] + Thiamin [cytosol]

84. spermidine transport via ABC system, EC 3.6.3.31
   H2O [cytosol] + ATP [cytosol] + Spermidine [extracellular] → ADP [cytosol] + Phosphate [cytosol] + H+ [cytosol] + Spermidine [cytosol]

85. Copper transport via ABC system
   H2O [cytosol] + ATP [cytosol] + Cu2+ [extracellular] → ADP [cytosol] + Phosphate [cytosol] + Cu2+ [cytosol] + H+ [cytosol]
   Genes: 1601_._12_._peg_._1414 or 1601_._12_._peg_._1468 or 1601_._12_._peg_._1971 or 1601_._12_._peg_._2142 or 1601_._12_._peg_._501

86. Copper-transporting ATPase, EC 3.6.3.-, 3.6.3.4, 3.A.3.-.-
   H2O [cytosol] + ATP [cytosol] + Cu2+ [cytosol] → ADP [cytosol] + Phosphate [cytosol] + Cu2+ [extracellular] + H+ [cytosol]
   Genes: 1601_._12_._peg_._1414 or 1601_._12_._peg_._1468 or 1601_._12_._peg_._1971 or 1601_._12_._peg_._2142 or 1601_._12_._peg_._501

87. Mg2+-importing ATPase, EC 3.6.3.2, 7.2.2.m
   H2O [cytosol] + ATP [cytosol] + Mg [extracellular] → ADP [cytosol] + Phosphate [cytosol] + H+ [cytosol] + Mg [cytosol]

88. magnesium transport in/out via permease (no H+), EC 1.A.35.-.-
   Mg [cytosol] ⇌ Mg [extracellular]
   Genes: 1601_._12_._peg_._2116